Cardiolipin Biosynthesis CL(22:5(4Z,7Z,10Z,13Z,16Z)/18:0/20:3(11Z,14Z,17Z)/18:1(9Z)) (SMP0319328)

Organism: Mus musculus
Category: Metabolite Pathway / Metabolic

Reactions among these elements:
1. Dihydroxyacetone phosphate + NADH => Glycerol 3-phosphate + NAD; catalyst: Glycerol-3-phosphate dehydrogenase [NAD(+)], cytoplasmic (Gpd1)
2. Osbondoyl-CoA + Glycerol 3-phosphate => Coenzyme A + LysoPA(22:5(4Z,7Z,10Z,13Z,16Z)/0:0); catalyst: Glycerol-3-phosphate acyltransferase (Gpam)
3. LysoPA(22:5(4Z,7Z,10Z,13Z,16Z)/0:0) + Stearoyl-CoA => PA(22:5(4Z,7Z,10Z,13Z,16Z)/18:0) + Coenzyme A; catalyst: 1-Acyl-sn-glycerol-3-phosphate acyltransferase epsilon (Agpat5)
4. Cytidine triphosphate + PA(22:5(4Z,7Z,10Z,13Z,16Z)/18:0) => Pyrophosphate + CDP-DG(22:5(4Z,7Z,10Z,13Z,16Z)/18:0); catalyst: Phosphatidate cytidylyltransferase 2 (Cds2)
5. CDP-DG(22:5(4Z,7Z,10Z,13Z,16Z)/18:0) + Glycerol 3-phosphate => PGP(22:5(4Z,7Z,10Z,13Z,16Z)/18:0) + Cytidine monophosphate; catalyst: CDP-diacylglycerol--glycerol-3-phosphate 3-phosphatidyltransferase, mitochondrial (Pgs1)

Proteins:
Glycerol-3-phosphate dehydrogenase [NAD(+)], cytoplasmic (Gpd1, P13707); Glycerol-3-phosphate dehydrogenase [NAD(+)], cytoplasmic (Gpd1, Q5DTS5); 1-Acyl-sn-glycerol-3-phosphate acyltransferase epsilon (Agpat5, Q9D1E8); 1-acyl-sn-glycerol-3-phosphate acyltransferase epsilon (Agpat5, Q8CGN6); Phosphatidate cytidylyltransferase 2 (Cds2, Q99L43); Phosphatidate cytidylyltransferase 2 (Cds2, Q6NSU1); CDP-diacylglycerol--glycerol-3-phosphate 3-phosphatidyltransferase, mitochondrial (Pgs1, Q8BHF7); CDP-diacylglycerol--glycerol-3-phosphate 3-phosphatidyltransferase, mitochondrial (Pgs1, Q8R4R7); Phosphatidylglycerophosphatase and protein-tyrosine phosphatase 1 (Ptpmt1, Q66GT5); Phosphatidylglycerophosphatase and protein-tyrosine phosphatase 1 (Ptpmt1, Q9D622); Glycerol-3-phosphate acyltransferase; Cardiolipin synthase

Genes in the diagram:
Gpam, Crls1

Metabolites:
CDP-DG(22:5(4Z,7Z,10Z,13Z,16Z)/18:0); Coenzyme A; Cytidine monophosphate; Cytidine triphosphate; Dihydroxyacetone phosphate; Glycerol 3-phosphate; Hydrogen Ion; LysoPA(22:5(4Z,7Z,10Z,13Z,16Z)/0:0); NAD; NADH; Osbondoyl-CoA; PA(22:5(4Z,7Z,10Z,13Z,16Z)/18:0); PG(16:0/16:0); PGP(22:5(4Z,7Z,10Z,13Z,16Z)/18:0); Phosphate; Pyrophosphate; Stearoyl-CoA; Water

Description:
Cardiolipin (CL) is an important component of the inner mitochondrial membrane where it constitutes about 20% of the total lipid composition. It is essential for the optimal function of numerous enzymes that are involved in mitochondrial energy metabolism (Wikipedia). Cardiolipin biosynthesis occurs mainly in the mitochondria, but there also exists an alternative synthesis route for CDP-diacylglycerol that takes place in the endoplasmic reticulum. This second route may supplement this pathway. All membrane-localized enzymes are coloured dark green in the image. First, dihydroxyacetone phosphate (or glycerone phosphate) from glycolysis is used by the cytosolic enzyme glycerol-3-phosphate dehydrogenase [NAD(+)] to synthesize sn-glycerol 3-phosphate. Second, the mitochondrial outer membrane enzyme glycerol-3-phosphate acyltransferase esterifies an acyl-group to the sn-1 position of sn-glycerol 3-phosphate to form 1-acyl-sn-glycerol 3-phosphate (lysophosphatidic acid or LPA). Third, the enzyme 1-acyl-sn-glycerol-3-phosphate acyltransferase converts LPA into phosphatidic acid (PA or 1,2-diacyl-sn-glycerol 3-phosphate) by esterifying an acyl-group to the sn-2 position of the glycerol backbone. PA is then transferred to the inner mitochondrial membrane to continue cardiolipin synthesis. Fourth, magnesium-dependent phosphatidate cytidylyltransferase catalyzes the conversion of PA into CDP-diacylglycerol. Fifth, CDP-diacylglycerol--glycerol-3-phosphate 3-phosphatidyltransferase synthesizes phosphatidylglycerophosphate (PGP). Sixth, phosphatidylglycerophosphatase and protein-tyrosine phosphatase dephosphorylates PGP to form phosphatidylglycerol (PG). Last, cardiolipin synthase catalyzes the synthesis of cardiolipin by transferring a phosphatidyl group from a second CDP-diacylglycerol to PG. It requires a divalent metal cation cofactor.

References:
PMID 3027100, PMID 3755721, PMID 3015943, PMID 1721057, PMID 16682971, PMID 16141072